One subsystem of blankName (saracardoso/Metabolic_Models), a genome-scale metabolic model of Homo sapiens: 118 reactions and 107 genes.

- arachidonate + H+ + NADPH + O2 -> 7-HETE + H2O + NADP+ in the cytosol. MAR00931 (EC 1.14.14.1), encoded by CYP3A43 or CYP2D6 or CYP3A5 or CYP2C18 or CYP2E1 or CYP2J2 or CYP19A1 or CYP1B1 or CYP2C9 or CYP2C8 or CYP1A1 or CYP1A2 or CYP4B1 or CYP2U1 or CYP3A4 or CYP3A7 or CYP2C19 or CYP2S1 or CYP4F11 or CYP4Z1 or CYP4F12 or CYP4X1 or CYP4F8 or CYP2B6 or CYP2F1 or CYP2A13 or CYP2A7 or CYP2A6 or CYP3A7-CYP3A51P.
- arachidonate + H+ + NADPH + O2 -> 8-HETE + H2O + NADP+ in the cytosol. MAR00932 (EC 1.14.14.1), encoded by CYP3A43 or CYP2D6 or CYP3A5 or CYP2C18 or CYP2E1 or CYP2J2 or CYP19A1 or CYP1B1 or CYP2C9 or CYP2C8 or CYP1A1 or CYP1A2 or CYP4B1 or CYP2U1 or CYP3A4 or CYP3A7 or CYP2C19 or CYP2S1 or CYP4F11 or CYP4Z1 or CYP4F12 or CYP4X1 or CYP4F8 or CYP2B6 or CYP2F1 or CYP2A13 or CYP2A7 or CYP2A6 or CYP3A7-CYP3A51P.
- arachidonate + H+ + NADPH + O2 -> 9-HETE + H2O + NADP+ in the cytosol. MAR00933 (EC 1.14.14.1), encoded by CYP3A43 or CYP2D6 or CYP3A5 or CYP2C18 or CYP2E1 or CYP2J2 or CYP19A1 or CYP1B1 or CYP2C9 or CYP2C8 or CYP1A1 or CYP1A2 or CYP4B1 or CYP2U1 or CYP3A4 or CYP3A7 or CYP2C19 or CYP2S1 or CYP4F11 or CYP4Z1 or CYP4F12 or CYP4X1 or CYP4F8 or CYP2B6 or CYP2F1 or CYP2A13 or CYP2A7 or CYP2A6 or CYP3A7-CYP3A51P.
- arachidonate + H+ + NADPH + O2 -> 10-HETE + H2O + NADP+ in the cytosol. MAR00934 (EC 1.14.14.1), encoded by CYP3A43 or CYP2D6 or CYP3A5 or CYP2C18 or CYP2E1 or CYP2J2 or CYP19A1 or CYP1B1 or CYP2C9 or CYP2C8 or CYP1A1 or CYP1A2 or CYP4B1 or CYP2U1 or CYP3A4 or CYP3A7 or CYP2C19 or CYP2S1 or CYP4F11 or CYP4Z1 or CYP4F12 or CYP4X1 or CYP4F8 or CYP2B6 or CYP2F1 or CYP2A13 or CYP2A7 or CYP2A6 or CYP3A7-CYP3A51P.
- arachidonate + H+ + NADPH + O2 -> 11-HETE + H2O + NADP+ in the cytosol. MAR00935 (EC 1.14.14.1), encoded by CYP3A43 or CYP2D6 or CYP3A5 or CYP2C18 or CYP2E1 or CYP2J2 or CYP19A1 or CYP1B1 or CYP2C9 or CYP2C8 or CYP1A1 or CYP1A2 or CYP4B1 or CYP2U1 or CYP3A4 or CYP3A7 or CYP2C19 or CYP2S1 or CYP4F11 or CYP4Z1 or CYP4F12 or CYP4X1 or CYP4F8 or CYP2B6 or CYP2F1 or CYP2A13 or CYP2A7 or CYP2A6 or CYP3A7-CYP3A51P.
- arachidonate + H+ + NADPH + O2 -> 13-HETE + H2O + NADP+ in the cytosol. MAR00936 (EC 1.14.14.1), encoded by CYP3A43 or CYP2D6 or CYP3A5 or CYP2C18 or CYP2E1 or CYP2J2 or CYP19A1 or CYP1B1 or CYP2C9 or CYP2C8 or CYP1A1 or CYP1A2 or CYP4B1 or CYP2U1 or CYP3A4 or CYP3A7 or CYP2C19 or CYP2S1 or CYP4F11 or CYP4Z1 or CYP4F12 or CYP4X1 or CYP4F8 or CYP2B6 or CYP2F1 or CYP2A13 or CYP2A7 or CYP2A6 or CYP3A7-CYP3A51P.
- arachidonate + H+ + NADPH + O2 -> 16(R)-HETE + H2O + NADP+ in the cytosol. MAR00937 (EC 1.14.14.1), encoded by CYP3A43 or CYP2D6 or CYP3A5 or CYP2C18 or CYP2E1 or CYP2J2 or CYP19A1 or CYP1B1 or CYP2C9 or CYP2C8 or CYP1A1 or CYP1A2 or CYP4B1 or CYP2U1 or CYP3A4 or CYP3A7 or CYP2C19 or CYP2S1 or CYP4F11 or CYP4Z1 or CYP4F12 or CYP4X1 or CYP4F8 or CYP2B6 or CYP2F1 or CYP2A13 or CYP2A7 or CYP2A6.
- arachidonate + H+ + NADPH + O2 -> 17-HETE + H2O + NADP+ in the cytosol. MAR00938 (EC 1.14.14.1), encoded by CYP3A43 or CYP2D6 or CYP3A5 or CYP2C18 or CYP2E1 or CYP2J2 or CYP19A1 or CYP1B1 or CYP2C9 or CYP2C8 or CYP1A1 or CYP1A2 or CYP4B1 or CYP2U1 or CYP3A4 or CYP3A7 or CYP2C19 or CYP2S1 or CYP4F11 or CYP4Z1 or CYP4F12 or CYP4X1 or CYP4F8 or CYP2B6 or CYP2F1 or CYP2A13 or CYP2A7 or CYP2A6 or CYP3A7-CYP3A51P.
- arachidonate + H+ + NADPH + O2 -> 18-HETE + H2O + NADP+ in the cytosol. MAR00939 (EC 1.14.14.1), encoded by CYP3A43 or CYP2D6 or CYP3A5 or CYP2C18 or CYP2E1 or CYP2J2 or CYP19A1 or CYP1B1 or CYP2C9 or CYP2C8 or CYP1A1 or CYP1A2 or CYP4B1 or CYP2U1 or CYP3A4 or CYP3A7 or CYP2C19 or CYP2S1 or CYP4F11 or CYP4Z1 or CYP4F12 or CYP4X1 or CYP4F8 or CYP2B6 or CYP2F1 or CYP2A13 or CYP2A7 or CYP2A6 or CYP3A7-CYP3A51P.
- arachidonate + H+ + NADPH + O2 -> 19(S)-HETE + H2O + NADP+ in the cytosol. MAR00940 (EC 1.14.14.1), encoded by CYP3A43 or CYP2D6 or CYP3A5 or CYP2C18 or CYP2E1 or CYP2J2 or CYP19A1 or CYP1B1 or CYP2C9 or CYP2C8 or CYP1A1 or CYP1A2 or CYP4B1 or CYP2U1 or CYP3A4 or CYP3A7 or CYP2C19 or CYP2S1 or CYP4F11 or CYP4Z1 or CYP4F12 or CYP4X1 or CYP4F8 or CYP2B6 or CYP2F1 or CYP2A13 or CYP2A7 or CYP2A6.
- arachidonate + H+ + NADPH + O2 -> 20-hydroxy-arachidonate + H2O + NADP+ in the cytosol. MAR00941 (EC 1.14.15.3), encoded by CYP4A22 or CYP4A11. Closed in the default model.
- arachidonate + H+ + NADPH + O2 -> 5,6-EET + H2O + NADP+ in the cytosol. MAR00942 (EC 1.14.14.1), encoded by CYP3A43 or CYP2D6 or CYP3A5 or CYP2C18 or CYP2E1 or CYP2J2 or CYP19A1 or CYP1B1 or CYP2C9 or CYP2C8 or CYP1A1 or CYP1A2 or CYP4B1 or CYP2U1 or CYP3A4 or CYP3A7 or CYP2C19 or CYP2S1 or CYP4F11 or CYP4Z1 or CYP4F12 or CYP4X1 or CYP4F8 or CYP2B6 or CYP2F1 or CYP2A13 or CYP2A7 or CYP2A6. Closed in the default model.
- 5,6-EET + H2O -> 5,6-DHET in the cytosol. MAR00945 (EC 3.3.2.9, 3.3.2.10), encoded by EPHX2 or EPHX1.
- arachidonate + FADH2 + O2 -> 5,6-EET + FAD + H2O in the cytosol. MAR00943 (EC 1.14.14.1), encoded by CYP3A43 or CYP2D6 or CYP3A5 or CYP2C18 or CYP2E1 or CYP2J2 or CYP19A1 or CYP1B1 or CYP2C9 or CYP2C8 or CYP1A1 or CYP1A2 or CYP4B1 or CYP2U1 or CYP3A4 or CYP3A7 or CYP2C19 or CYP2S1 or CYP4F11 or CYP4Z1 or CYP4F12 or CYP4X1 or CYP4F8 or CYP2B6 or CYP2F1 or CYP2A13 or CYP2A7 or CYP2A6 or CYP3A7-CYP3A51P. PMID 8651708. Closed in the default model.
- arachidonate + FADH2 + O2 -> 5,6-EET + FAD + H2O in the endoplasmic reticulum. MAR00944 (EC 1.14.14.1), encoded by CYP3A43 or CYP2D6 or CYP3A5 or CYP2C18 or CYP2E1 or CYP2J2 or CYP19A1 or CYP1B1 or CYP2C9 or CYP2C8 or CYP1A1 or CYP1A2 or CYP4B1 or CYP2U1 or CYP3A4 or CYP3A7 or CYP2C19 or CYP2S1 or CYP4F11 or CYP4Z1 or CYP4F12 or CYP4X1 or CYP4F8 or CYP2B6 or CYP2F1 or CYP2A13 or CYP2A7 or CYP2A6 or CYP3A7-CYP3A51P. PMID 8651708.
- arachidonate + H+ + NADPH + O2 -> 8,9-EET + H2O + NADP+ in the cytosol. MAR00946 (EC 1.14.14.1), encoded by CYP3A43 or CYP2D6 or CYP3A5 or CYP2C18 or CYP2E1 or CYP2J2 or CYP19A1 or CYP1B1 or CYP2C9 or CYP2C8 or CYP1A1 or CYP1A2 or CYP4B1 or CYP2U1 or CYP3A4 or CYP3A7 or CYP2C19 or CYP2S1 or CYP4F11 or CYP4Z1 or CYP4F12 or CYP4X1 or CYP4F8 or CYP2B6 or CYP2F1 or CYP2A13 or CYP2A7 or CYP2A6. Closed in the default model.
- 8,9-EET + H2O -> 8,9-DHET in the cytosol. MAR00949 (EC 3.3.2.9, 3.3.2.10), encoded by EPHX2 or EPHX1.
- arachidonate + FADH2 + O2 -> 8,9-EET + FAD + H2O in the cytosol. MAR00947 (EC 1.14.14.1), encoded by CYP3A43 or CYP2D6 or CYP3A5 or CYP2C18 or CYP2E1 or CYP2J2 or CYP19A1 or CYP1B1 or CYP2C9 or CYP2C8 or CYP1A1 or CYP1A2 or CYP4B1 or CYP2U1 or CYP3A4 or CYP3A7 or CYP2C19 or CYP2S1 or CYP4F11 or CYP4Z1 or CYP4F12 or CYP4X1 or CYP4F8 or CYP2B6 or CYP2F1 or CYP2A13 or CYP2A7 or CYP2A6 or CYP3A7-CYP3A51P. PMID 8651708. Closed in the default model.
- arachidonate + FADH2 + O2 -> 8,9-EET + FAD + H2O in the endoplasmic reticulum. MAR00948 (EC 1.14.14.1), encoded by CYP3A43 or CYP2D6 or CYP3A5 or CYP2C18 or CYP2E1 or CYP2J2 or CYP19A1 or CYP1B1 or CYP2C9 or CYP2C8 or CYP1A1 or CYP1A2 or CYP4B1 or CYP2U1 or CYP3A4 or CYP3A7 or CYP2C19 or CYP2S1 or CYP4F11 or CYP4Z1 or CYP4F12 or CYP4X1 or CYP4F8 or CYP2B6 or CYP2F1 or CYP2A13 or CYP2A7 or CYP2A6 or CYP3A7-CYP3A51P. PMID 8651708.
- arachidonate + H+ + NADPH + O2 -> 11,12-EET + H2O + NADP+ in the cytosol. MAR00950 (EC 1.14.14.1), encoded by CYP3A43 or CYP2D6 or CYP3A5 or CYP2C18 or CYP2E1 or CYP2J2 or CYP19A1 or CYP1B1 or CYP2C9 or CYP2C8 or CYP1A1 or CYP1A2 or CYP4B1 or CYP2U1 or CYP3A4 or CYP3A7 or CYP2C19 or CYP2S1 or CYP4F11 or CYP4Z1 or CYP4F12 or CYP4X1 or CYP4F8 or CYP2B6 or CYP2F1 or CYP2A13 or CYP2A7 or CYP2A6. Closed in the default model.
- 11,12-EET + H2O -> 11,12-DHET in the cytosol. MAR00953 (EC 3.3.2.9, 3.3.2.10), encoded by EPHX2 or EPHX1.
- 11,12-EET + ATP + CoA + 2 H2O + NAD+ + O2 -> 9,10-epoxy-(6Z,12Z)-octadecadienoic acid + acetyl-CoA + AMP + H2O2 + NADH + PPi in the cytosol. MAR01065 (EC 1.1.1.35, 1.3.3.6, 2.3.1.154, 2.3.1.16, 3.1.2.2, 4.2.1.17, 5.1.99.4, 6.2.1.-), encoded by ACAA1 or HSD17B10 or HADHA or ACOX3 or ACOT7 or ACOT8 or ACOT2 or ECHS1 or SLC27A1 or HSD17B4 or BAAT or HADHB or HADH or SLC27A2 or SLC27A3 or AASDH or ACOX1 or ACSF2 or SLC27A4 or ACAA2 or ACSF3 or ACOT4 or ACOT1 or AMACR.
- 9,10-epoxy-(6Z,12Z)-octadecadienoic acid + ATP + CoA + 2 H2O + NAD+ + O2 -> 7,8-epoxy-(4Z,10Z)-hexadecadienoic acid + acetyl-CoA + AMP + 2 H+ + H2O2 + NADH + PPi in the cytosol. MAR01066 (EC 1.1.1.35, 1.3.3.6, 2.3.1.154, 2.3.1.16, 3.1.2.2, 4.2.1.17, 5.1.99.4, 6.2.1.-), encoded by ACAA1 or HSD17B10 or HADHA or ACOX3 or ACOT7 or ACOT8 or ACOT2 or ECHS1 or SLC27A1 or HSD17B4 or BAAT or HADHB or HADH or SLC27A2 or SLC27A3 or AASDH or ACOX1 or ACSF2 or SLC27A4 or ACAA2 or ACSF3 or ACOT4 or ACOT1 or AMACR.
- 7,8-epoxy-(4Z,10Z)-hexadecadienoic acid + ATP + CoA + 2 H2O + NAD+ + O2 -> 5,6-epoxy-(8Z)-tetradecenoic acid + acetyl-CoA + AMP + H2O2 + NADH + PPi in the cytosol. MAR01067 (EC 1.1.1.35, 1.3.3.6, 2.3.1.154, 2.3.1.16, 3.1.2.2, 4.2.1.17, 5.1.99.4, 6.2.1.-), encoded by ACAA1 or HSD17B10 or HADHA or ACOX3 or ACOT7 or ACOT8 or ACOT2 or ECHS1 or SLC27A1 or HSD17B4 or BAAT or HADHB or HADH or SLC27A2 or SLC27A3 or AASDH or ACOX1 or ACSF2 or SLC27A4 or ACAA2 or ACSF3 or ACOT4 or ACOT1 or AMACR.
- arachidonate + FADH2 + O2 -> 11,12-EET + FAD + H2O in the cytosol. MAR00951 (EC 1.14.14.1), encoded by CYP3A43 or CYP2D6 or CYP3A5 or CYP2C18 or CYP2E1 or CYP2J2 or CYP19A1 or CYP1B1 or CYP2C9 or CYP2C8 or CYP1A1 or CYP1A2 or CYP4B1 or CYP2U1 or CYP3A4 or CYP3A7 or CYP2C19 or CYP2S1 or CYP4F11 or CYP4Z1 or CYP4F12 or CYP4X1 or CYP4F8 or CYP2B6 or CYP2F1 or CYP2A13 or CYP2A7 or CYP2A6 or CYP3A7-CYP3A51P. PMID 8651708. Closed in the default model.
- arachidonate + H+ + NADPH + O2 -> 14,15-EET + H2O + NADP+ in the cytosol. MAR00954 (EC 1.14.14.1), encoded by CYP3A43 or CYP2D6 or CYP3A5 or CYP2C18 or CYP2E1 or CYP2J2 or CYP19A1 or CYP1B1 or CYP2C9 or CYP2C8 or CYP1A1 or CYP1A2 or CYP4B1 or CYP2U1 or CYP3A4 or CYP3A7 or CYP2C19 or CYP2S1 or CYP4F11 or CYP4Z1 or CYP4F12 or CYP4X1 or CYP4F8 or CYP2B6 or CYP2F1 or CYP2A13 or CYP2A7 or CYP2A6. Closed in the default model.
- 14,15-EET + H2O -> 14,15-DHET in the cytosol. MAR00957 (EC 3.3.2.9, 3.3.2.10), encoded by EPHX2 or EPHX1.
- 14,15-EET + ATP + CoA + 2 H2O + NAD+ + O2 -> 12,13-epoxy-(6Z,9Z)-octadecadienoic acid + acetyl-CoA + AMP + H2O2 + NADH + PPi in the cytosol. MAR01068 (EC 1.1.1.35, 1.3.3.6, 2.3.1.154, 2.3.1.16, 3.1.2.2, 4.2.1.17, 5.1.99.4, 6.2.1.-), encoded by ACAA1 or HSD17B10 or HADHA or ACOX3 or ACOT7 or ACOT8 or ACOT2 or ECHS1 or SLC27A1 or HSD17B4 or BAAT or HADHB or HADH or SLC27A2 or SLC27A3 or AASDH or ACOX1 or ACSF2 or SLC27A4 or ACAA2 or ACSF3 or ACOT4 or ACOT1 or AMACR.
- 12,13-epoxy-(6Z,9Z)-octadecadienoic acid + ATP + CoA + 2 H2O + NAD+ + O2 -> 10,11-epoxy-(4Z,7Z)-hexadecadienoic acid + acetyl-CoA + AMP + 2 H+ + H2O2 + NADH + PPi in the cytosol. MAR01069 (EC 1.1.1.35, 1.3.3.6, 2.3.1.154, 2.3.1.16, 3.1.2.2, 4.2.1.17, 5.1.99.4, 6.2.1.-), encoded by ACAA1 or HSD17B10 or HADHA or ACOX3 or ACOT7 or ACOT8 or ACOT2 or ECHS1 or SLC27A1 or HSD17B4 or BAAT or HADHB or HADH or SLC27A2 or SLC27A3 or AASDH or ACOX1 or ACSF2 or SLC27A4 or ACAA2 or ACSF3 or ACOT4 or ACOT1 or AMACR.
- 10,11-epoxy-(4Z,7Z)-hexadecadienoic acid + ATP + CoA + H+ + 2 H2O + NAD+ + O2 -> 8,9-epoxy-(5Z)-tetradecenoic acid + acetyl-CoA + AMP + H2O2 + NADH + PPi in the cytosol. MAR01070 (EC 1.1.1.35, 1.3.3.6, 2.3.1.154, 2.3.1.16, 3.1.2.2, 4.2.1.17, 5.1.99.4, 6.2.1.-), encoded by ACAA1 or HSD17B10 or HADHA or ACOX3 or ACOT7 or ACOT8 or ACOT2 or ECHS1 or SLC27A1 or HSD17B4 or BAAT or HADHB or HADH or SLC27A2 or SLC27A3 or AASDH or ACOX1 or ACSF2 or SLC27A4 or ACAA2 or ACSF3 or ACOT4 or ACOT1 or AMACR.
- arachidonate + FADH2 + O2 -> 14,15-EET + FAD + H2O in the cytosol. MAR00955 (EC 1.14.14.1), encoded by CYP3A43 or CYP2D6 or CYP3A5 or CYP2C18 or CYP2E1 or CYP2J2 or CYP19A1 or CYP1B1 or CYP2C9 or CYP2C8 or CYP1A1 or CYP1A2 or CYP4B1 or CYP2U1 or CYP3A4 or CYP3A7 or CYP2C19 or CYP2S1 or CYP4F11 or CYP4Z1 or CYP4F12 or CYP4X1 or CYP4F8 or CYP2B6 or CYP2F1 or CYP2A13 or CYP2A7 or CYP2A6 or CYP3A7-CYP3A51P. PMID 8651708. Closed in the default model.
- arachidonate + FADH2 + O2 -> 14,15-EET + FAD + H2O in the endoplasmic reticulum. MAR00956 (EC 1.14.14.1), encoded by CYP3A43 or CYP2D6 or CYP3A5 or CYP2C18 or CYP2E1 or CYP2J2 or CYP19A1 or CYP1B1 or CYP2C9 or CYP2C8 or CYP1A1 or CYP1A2 or CYP4B1 or CYP2U1 or CYP3A4 or CYP3A7 or CYP2C19 or CYP2S1 or CYP4F11 or CYP4Z1 or CYP4F12 or CYP4X1 or CYP4F8 or CYP2B6 or CYP2F1 or CYP2A13 or CYP2A7 or CYP2A6 or CYP3A7-CYP3A51P. PMID 8651708.
- arachidonate + O2 -> 5(S)-HPETE in the cytosol. MAR00958 (EC 1.13.11.34), encoded by ALOX5. PMID 3118366, 3164719, 3006030.
- 5(S)-HPETE -> H2O + leukotriene A4 in the cytosol. MAR00959 (EC 1.13.11.34), encoded by ALOX5. PMID 3164719, 3118366, 3006030.
- 5(S)-HPETE + 2 GSH -> 5(S)-HETE + GSSG + H2O in the cytosol. MAR00960 (EC 1.11.1.9), encoded by GPX7 or PRDX6 or GPX8 or GPX4 or GPX2 or GPX6 or GPX3 or GPX5 or GPX1. Closed in the default model.
- 5(S)-HETE + 2 H+ + O2 -> H2O + leukotriene B4 in the cytosol. MAR00961 (EC 1.13.11.31), encoded by ALOX12. PMID 1326548, 7929234. Closed in the default model.
- leukotriene B4 + NADP+ <-> 5-oxo-12-HETE + H+ + NADPH in the cytosol. Carbonyl Reductase (NADPH) (EC 1.1.1.184), encoded by CBR1 or CBR3. PMID 1326548, 7929234.
- 5-oxo-12-HETE <-> 5-oxo-6-trans-LTB4 in the cytosol. MAR00979, no gene assigned. PMID 1326548, 7929234.
- 5,12-DiHETE + NADP+ <-> 5-oxo-12-HETE + H+ + NADPH in the cytosol. MAR00980 (EC 1.1.1.184), encoded by DHRS4 or CBR1 or CBR3. PMID 7929234, 1326548.
- H+ + leukotriene B4 + NADPH + O2 -> 5,12,20-TriHETE + H2O + NADP+ in the cytosol. Leukotriene-B4 20-Monooxygenase (EC 1.14.13.30), no gene assigned. PMID 10224163, 2377602, 9837935. Closed in the default model.
- 5(S)-HETE + H+ + NADPH + O2 -> 20-hydroxy-5S-HETE + H2O + NADP+ in the cytosol. MAR00969 (EC 1.14.13.30), encoded by CYP4F11 or CYP4F22 or CYP4F2 or CYP4F8 or CYP4F3. PMID 7929234, 1326548.
- 5(S)-HETE + 2 H+ + O2 -> 5,15-DiHETE + H2O in the cytosol. MAR00971 (EC 1.13.11.34), encoded by ALOX5. PMID 1326548, 7929234.
- 5(S)-HETE + NADP+ <-> 5-oxo-ETE + H+ + NADPH in the cytosol. MAR00973 (EC 1.1.1.184), encoded by DHRS4 or CBR1 or CBR3. PMID 1326548, 7929234.
- 5-oxo-ETE + 2 H+ + O2 -> 5-oxo-12-HETE + H2O in the cytosol. MAR00976 (EC 1.13.11.31), encoded by ALOX12. PMID 7929234, 1326548. Closed in the default model.
- 2 5-oxo-ETE + O2 -> 2 5-oxo-12-HETE in the cytosol. Arachidonate 12-Lipoxygenase (EC 1.13.11.31), encoded by ALOX12. PMID 1326548, 7929234.
- 5(S)-HPETE + 2 GSH -> 5(S)-HETE + GSSG + H2O in the mitochondria. MAR00963 (EC 1.11.1.9), encoded by GPX7 or PRDX6 or GPX8 or GPX4 or GPX2 or GPX6 or GPX3 or GPX5 or GPX1.
- 5(S)-HETE + 2 H+ + O2 -> H2O + leukotriene B4 in the mitochondria. MAR00964 (EC 1.13.11.31), encoded by ALOX12. PMID 1326548, 7929234. Closed in the default model.
- leukotriene B4 + NADP+ <-> H+ + NADPH + 5-oxo-12-HETE in the mitochondria. Carbonyl Reductase (NADPH) (EC 1.1.1.184), encoded by DHRS4. PMID 1326548, 7929234.
- 5(S)-HETE + NADP+ <-> H+ + NADPH + 5-oxo-ETE in the mitochondria. Carbonyl Reductase (NADPH) (EC 1.1.1.184), encoded by DHRS4. PMID 1326548, 7929234.
- O2 + 2 5-oxo-ETE -> 2 5-oxo-12-HETE in the mitochondria. Arachidonate 12-Lipoxygenase (EC 1.13.11.31), no gene assigned. PMID 1326548, 7929234.
- 5(S)-HETE + 2 H+ + O2 -> H2O + leukotriene B4 in the endoplasmic reticulum. MAR00967 (EC 1.13.11.31), encoded by ALOX12. PMID 1326548, 7929234. Closed in the default model.
- 5,12-DiHETE + H+ + NADPH + O2 -> 5,12,20-TriHETE + H2O + NADP+ in the cytosol. MAR00981 (EC 1.14.13.30), encoded by CYP4F11 or CYP4F22 or CYP4F2 or CYP4F8 or CYP4F3. PMID 9837935, 2377602, 10224163.
- arachidonate + O2 -> 15(S)-HPETE in the cytosol. MAR00983 (EC 1.13.11.33), encoded by ALOX15 or ALOX15B. Closed in the default model.
- 15(S)-HPETE <-> 15H-11,12-EETA in the cytosol. MAR00991 (EC 1.14.14.1), encoded by CYP3A43 or CYP2D6 or CYP3A5 or CYP2C18 or CYP2E1 or CYP2J2 or CYP19A1 or CYP1B1 or CYP2C9 or CYP2C8 or CYP1A1 or CYP1A2 or CYP4B1 or CYP2U1 or CYP3A4 or CYP3A7 or CYP2C19 or CYP2S1 or CYP4F11 or CYP4Z1 or CYP4F12 or CYP4X1 or CYP4F8 or CYP2B6 or CYP2F1 or CYP2A13 or CYP2A7 or CYP2A6.
- 11,12,15-THETA <-> 15H-11,12-EETA + H2O in the cytosol. MAR00992 (EC 1.14.14.1), encoded by CYP3A43 or CYP2D6 or CYP3A5 or CYP2C18 or CYP2E1 or CYP2J2 or CYP19A1 or CYP1B1 or CYP2C9 or CYP2C8 or CYP1A1 or CYP1A2 or CYP4B1 or CYP2U1 or CYP3A4 or CYP3A7 or CYP2C19 or CYP2S1 or CYP4F11 or CYP4Z1 or CYP4F12 or CYP4X1 or CYP4F8 or CYP2B6 or CYP2F1 or CYP2A13 or CYP2A7 or CYP2A6.
- 11h-14,15-EETA <-> 15(S)-HPETE in the cytosol. MAR00993 (EC 1.14.14.1), encoded by CYP3A43 or CYP2D6 or CYP3A5 or CYP2C18 or CYP2E1 or CYP2J2 or CYP19A1 or CYP1B1 or CYP2C9 or CYP2C8 or CYP1A1 or CYP1A2 or CYP4B1 or CYP2U1 or CYP3A4 or CYP3A7 or CYP2C19 or CYP2S1 or CYP4F11 or CYP4Z1 or CYP4F12 or CYP4X1 or CYP4F8 or CYP2B6 or CYP2F1 or CYP2A13 or CYP2A7 or CYP2A6.
- 15(S)-HPETE + O2 -> 5,6-epoxytetraene + H2O2 in the cytosol. MAR01015 (EC 1.13.11.34), encoded by ALOX5. PMID 9870464, 11323741.
- 5,6-epoxytetraene + H2O <-> lipoxin B4 in the cytosol. MAR01020 (EC 3.3.2.9, 3.3.2.10), encoded by EPHX2 or EPHX1. PMID 11323741, 9870464.
- 5,6-epoxytetraene + H2O <-> lipoxin A4 in the cytosol. MAR01025 (EC 3.3.2.9, 3.3.2.10), encoded by EPHX2 or EPHX1. PMID 9870464, 11323741.
- arachidonate + O2 -> 15(S)-HPETE in the nucleus. MAR00985 (EC 1.13.11.33), encoded by ALOX15 or ALOX15B.
- 14,15-DiHETE <-> 15(S)-HPETE in the nucleus. MAR01011 (EC 1.13.11.31), encoded by ALOX12. PMID 10224163.
- 15(S)-HPETE + O2 -> 5,6-epoxytetraene + H2O2 in the nucleus. MAR01016 (EC 1.13.11.34), encoded by ALOX5. PMID 9870464, 11323741.
- 5,6-epoxytetraene + H2O <-> lipoxin B4 in the nucleus. MAR01021 (EC 3.3.2.9, 3.3.2.10), encoded by EPHX2 or EPHX1. PMID 11323741, 9870464.
- 5,6-epoxytetraene + H2O <-> lipoxin A4 in the nucleus. MAR01026 (EC 3.3.2.9, 3.3.2.10), encoded by EPHX2 or EPHX1. PMID 9870464, 11323741.
- arachidonate + O2 -> 15(S)-HPETE in the endoplasmic reticulum. MAR00986 (EC 1.13.11.33), encoded by ALOX15 or ALOX15B.
- 15(S)-HPETE + O2 -> 5,6-epoxytetraene + H2O2 in the endoplasmic reticulum. MAR01017 (EC 1.13.11.34), encoded by ALOX5. PMID 9870464, 11323741.
- 5,6-epoxytetraene + H2O <-> lipoxin B4 in the endoplasmic reticulum. MAR01022 (EC 3.3.2.9, 3.3.2.10), encoded by EPHX2 or EPHX1. PMID 11323741, 9870464.
- 5,6-epoxytetraene + H2O <-> lipoxin A4 in the endoplasmic reticulum. MAR01027 (EC 3.3.2.9, 3.3.2.10), encoded by EPHX2 or EPHX1. PMID 9870464, 11323741.
- 11,14,15-THETA <-> 11h-14,15-EETA + H2O in the cytosol. MAR00994 (EC 1.14.14.1), encoded by CYP3A43 or CYP2D6 or CYP3A5 or CYP2C18 or CYP2E1 or CYP2J2 or CYP19A1 or CYP1B1 or CYP2C9 or CYP2C8 or CYP1A1 or CYP1A2 or CYP4B1 or CYP2U1 or CYP3A4 or CYP3A7 or CYP2C19 or CYP2S1 or CYP4F11 or CYP4Z1 or CYP4F12 or CYP4X1 or CYP4F8 or CYP2B6 or CYP2F1 or CYP2A13 or CYP2A7 or CYP2A6.
- arachidonate + H+ + NADPH + O2 -> 15(R)-HETE + H2O + NADP+ in the cytosol. MAR00995 (EC 1.14.99.1), encoded by PTGS2 or PTGS1.
- 15(R)-HETE + O2 -> (5S,6S)-epoxy-(15R)-hydroxy-ETE + H2O in the cytosol. MAR00998 (EC 1.13.11.34), encoded by ALOX5. PMID 11323741, 11323741, 9870464.
- (5S,6S)-epoxy-(15R)-hydroxy-ETE + H2O <-> 15-epi-lipoxin A4 in the cytosol. MAR01002 (EC 3.3.2.9, 3.3.2.10), encoded by EPHX2 or EPHX1. PMID 11323741, 9870464, 11323741.
- (5S,6S)-epoxy-(15R)-hydroxy-ETE + H2O <-> 15-epi-lipoxin B4 in the cytosol. MAR01006 (EC 3.3.2.9, 3.3.2.10), encoded by EPHX2 or EPHX1. PMID 11323741, 11323741, 9870464.
- arachidonate + H+ + NADPH + O2 -> 15(R)-HETE + H2O + NADP+ in the endoplasmic reticulum. MAR00997 (EC 1.14.99.1), encoded by PTGS2 or PTGS1.
- 15(R)-HETE + O2 -> (5S,6S)-epoxy-(15R)-hydroxy-ETE + H2O in the endoplasmic reticulum. MAR01000 (EC 1.13.11.34), encoded by ALOX5. PMID 11323741, 11323741, 9870464.
- (5S,6S)-epoxy-(15R)-hydroxy-ETE + H2O <-> 15-epi-lipoxin A4 in the endoplasmic reticulum. MAR01004 (EC 3.3.2.9, 3.3.2.10), encoded by EPHX2 or EPHX1. PMID 11323741, 9870464, 11323741.
- (5S,6S)-epoxy-(15R)-hydroxy-ETE + H2O <-> 15-epi-lipoxin B4 in the endoplasmic reticulum. MAR01008 (EC 3.3.2.9, 3.3.2.10), encoded by EPHX2 or EPHX1. PMID 11323741, 11323741, 9870464.
- 14,15-DiHETE -> 15(S)-HPETE in the cytosol. MAR01010 (EC 1.13.11.31), encoded by ALOX12. PMID 10224163. Closed in the default model.
- 14,15-DiHETE + 2 H+ + O2 -> H2O + lipoxin B4 in the cytosol. MAR01013 (EC 1.13.11.34), encoded by ALOX5. PMID 9870464, 11323741.
- 14,15-DiHETE + 2 H+ + O2 -> H2O + lipoxin B4 in the nucleus. MAR01014 (EC 1.13.11.34), encoded by ALOX5. PMID 9870464, 11323741.
- arachidonate + O2 -> 12(S)-HPETE in the cytosol. MAR01029 (EC 1.13.11.31), encoded by ALOX12. Closed in the default model.
- 12(S)-HPETE + 2 GSH -> 12(S)-HETE + GSSG + H2O in the cytosol. MAR01037 (EC 1.13.11.31), encoded by ALOX12.
- 12(S)-HETE + NADP+ -> 12-oxoETE + H+ + NADPH in the cytosol. MAR01040, no gene assigned.
- 12(S)-HETE + H+ + NADPH + O2 -> 12,20-diHETE + H2O + NADP+ in the cytosol. MAR01071 (EC 1.14.13.30), encoded by CYP4F11 or CYP4F22 or CYP4F2 or CYP4F8 or CYP4F3. PMID 3040745.
- 12(S)-HETE + 2 H+ + O2 -> 11,12-dihydroxy-(5E,7E,9E,14Z)-eicosatetraenoate + H2O in the cytosol. MAR01073 (EC 1.13.11.31), encoded by ALOX12.
- 12(S)-HETE + H+ + NADH <-> 12-hetre + NAD+ in the cytosol. MAR01074 (EC 1.3.1.-), encoded by PTGR1 or HSD17B12 or TECRL.
- 12(S)-HETE + 2 H+ + O2 -> H2O + leukotriene B4 in the cytosol. MAR01075 (EC 1.13.11.34), encoded by ALOX5. PMID 9837935, 2377602, 10224163.
- 12(S)-HPETE <-> hepoxilin B3 in the cytosol. MAR01041 (EC 5.4.4.-), no gene assigned.
- H2O + hepoxilin B3 <-> trioxilin B3 in the cytosol. MAR01042, no gene assigned.
- 12(S)-HPETE <-> hepoxilin A3 in the cytosol. MAR01043 (EC 1.11.1.9), encoded by GPX7 or PRDX6 or GPX8 or GPX4 or GPX2 or GPX6 or GPX3 or GPX5 or GPX1. PMID 9837935, 3942774, 2377602, 10224163.
- GSH + hepoxilin A3 <-> hepoxilin A3-c in the cytosol. MAR01050 (EC 2.5.1.18), encoded by MGST1 or GSTO2 or GSTP1 or MGST2 or GSTT2 or GSTZ1 or GSTT2B or GSTM1 or GSTM5 or GSTM3 or MGST3 or PTGES or GSTO1 or HPGDS or GSTM4 or GSTA4 or GSTA3 or GSTA5 or GSTK1 or GSTM2 or GSTA1 or GSTA2. PMID 9755286.
- H2O + hepoxilin A3 <-> trioxilin A3 in the cytosol. MAR01055 (EC 3.3.2.9, 3.3.2.10), encoded by EPHX2 or EPHX1. PMID 3942774.
- H+ + hepoxilin A3 + NADPH + O2 -> 20-OH-hepoxilin A3 + H2O + NADP+ in the cytosol. MAR01059 (EC 1.14.13.30), encoded by CYP4F11 or CYP4F22 or CYP4F2 or CYP4F8 or CYP4F3. PMID 9837935, 2377602, 10224163.
- arachidonate + O2 -> 12(S)-HPETE in the extracellular. MAR01030 (EC 1.13.11.31), encoded by ALOX12. Closed in the default model.
- 12(S)-HPETE <-> hepoxilin A3 in the extracellular. MAR01045 (EC 1.11.1.9), encoded by GPX7 or PRDX6 or GPX8 or GPX4 or GPX2 or GPX6 or GPX3 or GPX5 or GPX1. PMID 9837935, 3942774, 2377602, 10224163.
- arachidonate + O2 -> 12(S)-HPETE in the endoplasmic reticulum. MAR01033 (EC 1.13.11.31), encoded by ALOX12.
- 12(S)-HPETE + 2 GSH -> 12(S)-HETE + GSSG + H2O in the endoplasmic reticulum. MAR01039 (EC 1.13.11.31), encoded by ALOX12.
- 12(S)-HETE + H+ + NADPH + O2 -> 12,20-diHETE + H2O + NADP+ in the endoplasmic reticulum. MAR01072 (EC 1.14.13.30), encoded by CYP4F11 or CYP4F22 or CYP4F2 or CYP4F8 or CYP4F3. PMID 3040745.
- 12(S)-HETE + 2 H+ + O2 -> H2O + leukotriene B4 in the endoplasmic reticulum. MAR01077 (EC 1.13.11.34), encoded by ALOX5. PMID 9837935, 2377602, 10224163.
- 12(S)-HPETE <-> hepoxilin A3 in the endoplasmic reticulum. MAR01049 (EC 1.11.1.9), encoded by GPX7 or PRDX6 or GPX8 or GPX4 or GPX2 or GPX6 or GPX3 or GPX5 or GPX1. PMID 9837935, 3942774, 2377602, 10224163.
- H2O + hepoxilin A3 <-> trioxilin A3 in the endoplasmic reticulum. MAR01057 (EC 3.3.2.9, 3.3.2.10), encoded by EPHX2 or EPHX1. PMID 3942774.
- H+ + hepoxilin A3 + NADPH + O2 -> 20-OH-hepoxilin A3 + H2O + NADP+ in the endoplasmic reticulum. MAR01061 (EC 1.14.13.30), encoded by CYP4F11 or CYP4F22 or CYP4F2 or CYP4F8 or CYP4F3. PMID 9837935, 2377602, 10224163.
- arachidonate + O2 -> 8(S)-HPETE in the cytosol. MAR01062 (EC 1.13.11.31), encoded by ALOX12.
- 8(S)-HPETE + 2 GSH -> 8(S)-HETE + GSSG + H2O in the cytosol. MAR01063 (EC 1.13.11.31), encoded by ALOX12.
- arachidonate + O2 -> (11R)-HPETE in the cytosol. MAR01064 (EC 1.13.11.31), encoded by ALOX12.
- arachidonyl-CoA + H2O -> arachidonate + CoA + H+ in the peroxisome. MAR03015 (EC 3.1.2.2, 3.1.2.22), encoded by ACOT7 or ACOT2 or PPT1 or BAAT or ACOT4 or ACOT1 or ACOT6 or PPT2 or EGFL8. PMID 10092594, 6151837. Closed in the default model.
- arachidonate + O2 -> 15(S)-HPETE in the peroxisome. MAR00987 (EC 1.13.11.33), encoded by ALOX15 or ALOX15B.
- 15(S)-HPETE + O2 -> 5,6-epoxytetraene + H2O2 in the peroxisome. MAR01018 (EC 1.13.11.34), encoded by ALOX5. PMID 9870464, 11323741.
- 5,6-epoxytetraene + H2O <-> lipoxin B4 in the peroxisome. MAR01023 (EC 3.3.2.9, 3.3.2.10), encoded by EPHX2 or EPHX1. PMID 11323741, 9870464.
- 5,6-epoxytetraene + H2O <-> lipoxin A4 in the peroxisome. MAR01028 (EC 3.3.2.9, 3.3.2.10), encoded by EPHX2 or EPHX1. PMID 9870464, 11323741.
- arachidonate + H+ + NADPH + O2 -> 15(R)-HETE + H2O + NADP+ in the peroxisome. MAR00996 (EC 1.14.99.1), encoded by PTGS2 or PTGS1.
- 15(R)-HETE + O2 -> (5S,6S)-epoxy-(15R)-hydroxy-ETE + H2O in the peroxisome. MAR00999 (EC 1.13.11.34), encoded by ALOX5. PMID 11323741, 11323741, 9870464.
- (5S,6S)-epoxy-(15R)-hydroxy-ETE + H2O <-> 15-epi-lipoxin A4 in the peroxisome. MAR01003 (EC 3.3.2.9, 3.3.2.10), encoded by EPHX2 or EPHX1. PMID 11323741, 9870464, 11323741.
- (5S,6S)-epoxy-(15R)-hydroxy-ETE + H2O <-> 15-epi-lipoxin B4 in the peroxisome. MAR01007 (EC 3.3.2.9, 3.3.2.10), encoded by EPHX2 or EPHX1. PMID 11323741, 11323741, 9870464.
- arachidonate + O2 -> 12(S)-HPETE in the peroxisome. MAR01034 (EC 1.13.11.31), encoded by ALOX12.
- 12(S)-HPETE <-> hepoxilin A3 in the peroxisome. MAR01048 (EC 1.11.1.9), encoded by GPX7 or PRDX6 or GPX8 or GPX4 or GPX2 or GPX6 or GPX3 or GPX5 or GPX1. PMID 9837935, 3942774, 2377602, 10224163.
- GSH + hepoxilin A3 <-> hepoxilin A3-c in the peroxisome. MAR01054 (EC 2.5.1.18), encoded by MGST1 or GSTO2 or GSTP1 or MGST2 or GSTT2 or GSTZ1 or GSTT2B or GSTM1 or GSTM5 or GSTM3 or MGST3 or PTGES or GSTO1 or HPGDS or GSTM4 or GSTA4 or GSTA3 or GSTA5 or GSTK1 or GSTM2 or GSTA1 or GSTA2. PMID 9755286.
- H2O + hepoxilin A3 <-> trioxilin A3 in the peroxisome. MAR01058 (EC 3.3.2.9, 3.3.2.10), encoded by EPHX2 or EPHX1. PMID 3942774.

Subsystem: Arachidonic acid metabolism